Cardiolipin Biosynthesis CL(a-13:0/18:2(9Z,11Z)/i-14:0/a-25:0) (SMP0043470, PW044374)

Organism: Homo sapiens
Category: Disease

Description
Cardiolipin (CL) is an important component of the inner mitochondrial membrane where it constitutes about 20% of the total lipid composition. It is essential for the optimal function of numerous enzymes that are involved in mitochondrial energy metabolism. (Wikipedia) Cardiolipin biosynthesis occurs mainly in the mitochondria, but there also exists an alternative synthesis route for CDP-diacylglycerol that takes place in the endoplasmic reticulum. This second route may supplement this pathway. All membrane-localized enzymes are coloured dark green in the image. First, dihydroxyacetone phosphate (or glycerone phosphate) from glycolysis is used by the cytosolic enzyme glycerol-3-phosphate dehydrogenase [NAD(+)] to synthesize sn-glycerol 3-phosphate. Second, the mitochondrial outer membrane enzyme glycerol-3-phosphate acyltransferase esterifies an acyl-group to the sn-1 position of sn-glycerol 3-phosphate to form 1-acyl-sn-glycerol 3-phosphate (lysophosphatidic acid or LPA). Third, the enzyme 1-acyl-sn-glycerol-3-phosphate acyltransferase converts LPA into phosphatidic acid (PA or 1,2-diacyl-sn-glycerol 3-phosphate) by esterifying an acyl-group to the sn-2 position of the glycerol backbone. PA is then transferred to the inner mitochondrial membrane to continue cardiolipin synthesis. Fourth, magnesium-dependent phosphatidate cytidylyltransferase catalyzes the conversion of PA into CDP-diacylglycerol. Fifth, CDP-diacylglycerol--glycerol-3-phosphate 3-phosphatidyltransferase synthesizes phosphatidylglycerophosphate (PGP). Sixth, phosphatidylglycerophosphatase and protein-tyrosine phosphatase dephosphorylates PGP to form phosphatidylglycerol (PG). Last, cardiolipin synthase catalyzes the synthesis of cardiolipin by transferring a phosphatidyl group from a second CDP-diacylglycerol to PG. It requires a divalent metal cation cofactor. Newly synthesized cardiolipins undergo remodeling, a process carried out by the enzyme tafazzin. A mutated tafazzin gene disrupts this post-synthetic remodeling and causes Barth syndrome (BTHS), an X-linked human disease (PMID: 16973164). BTHS patients seem to lack acyl specificity and consequently, many potential cardiolipin species can exist (PMID: 16226238).

Reactions
1. NADH + Dihydroxyacetone phosphate + Hydrogen Ion => NAD + Glycerol 3-phosphate; enzyme: Glycerol-3-phosphate dehydrogenase [NAD(+)], cytoplasmic (GPD1)
2. Anteisotridecanoyl-CoA + Glycerol 3-phosphate => Coenzyme A + LPA(a-13:0/0:0); enzyme: Glycerol-3-phosphate acyltransferase 1, mitochondrial (GPAM)
3. LPA(a-13:0/0:0) + (9Z,11Z)-Octadecadienoyl-CoA => Coenzyme A + PA(a-13:0/18:2(9Z,11Z)); enzyme: 1-acyl-sn-glycerol-3-phosphate acyltransferase epsilon (AGPAT5)
4. Cytidine triphosphate + PA(a-13:0/18:2(9Z,11Z)) => CDP-DG(a-13:0/18:2(9Z,11Z)) + Pyrophosphate; enzyme: Phosphatidate cytidylyltransferase 2 (CDS2); EC 2.7.7.41
5. CDP-DG(a-13:0/18:2(9Z,11Z)) + Glycerol 3-phosphate => Cytidine monophosphate + PGP(a-13:0/18:2(9Z,11Z)); enzyme: CDP-diacylglycerol--glycerol-3-phosphate 3-phosphatidyltransferase, mitochondrial (PGS1); EC 2.7.8.5
6. Water + PGP(a-13:0/18:2(9Z,11Z)) => PG(a-13:0/18:2(9Z,11Z)) + Phosphate; enzyme: Phosphatidylglycerophosphatase and protein-tyrosine phosphatase 1 (PTPMT1)
7. PG(a-13:0/18:2(9Z,11Z)) + CDP-DG(i-14:0/a-25:0) => Cytidine monophosphate + CL(a-13:0/18:2(9Z,11Z)/i-14:0/a-25:0); enzyme: Cardiolipin synthase (CRLS1)

Linked pathways
Glycolysis via Dihydroxyacetone phosphate

Proteins
Phosphatidate cytidylyltransferase 2 (CDS2, O95674); Cardiolipin synthase (CRLS1, Q9UJA2); CDP-diacylglycerol--glycerol-3-phosphate 3-phosphatidyltransferase, mitochondrial (PGS1, Q32NB8); Glycerol-3-phosphate acyltransferase 1, mitochondrial (GPAM, Q9HCL2); Glycerol-3-phosphate dehydrogenase [NAD(+)], cytoplasmic (GPD1, P21695); Phosphatidylglycerophosphatase and protein-tyrosine phosphatase 1 (PTPMT1, Q8WUK0); 1-acyl-sn-glycerol-3-phosphate acyltransferase epsilon (AGPAT5, Q9NUQ2)

Metabolites
(9Z,11Z)-Octadecadienoyl-CoA; Anteisotridecanoyl-CoA; CDP-DG(a-13:0/18:2(9Z,11Z)); CDP-DG(i-14:0/a-25:0); CL(a-13:0/18:2(9Z,11Z)/i-14:0/a-25:0); Coenzyme A; Cytidine monophosphate; Cytidine triphosphate; Dihydroxyacetone phosphate; Glycerol 3-phosphate; Hydrogen Ion; LPA(a-13:0/0:0); NAD; NADH; PA(a-13:0/18:2(9Z,11Z)); PG(a-13:0/18:2(9Z,11Z)); PGP(a-13:0/18:2(9Z,11Z)); Phosphate; Pyrophosphate; Water

References
PMID 16678169, PMID 21173190, PMID 22409430, PMID 18238778, PMID 16460752, PMID 24549054, PMID 7772607, PMID 14702039, PMID 17974005